# Cardiolipin Biosynthesis CL(20:4(5Z,8Z,11Z,14Z)/18:2(9Z,12Z)/14:0/20:3(11Z,14Z,17Z)) (SMP0242852, PW244604)

Organism: Homo sapiens
Category: Metabolite Pathway / Metabolic

## Summary
Cardiolipin (CL) is an important component of the inner mitochondrial membrane where it constitutes about 20% of the total lipid composition. It is essential for the optimal function of numerous enzymes that are involved in mitochondrial energy metabolism (Wikipedia). Cardiolipin biosynthesis occurs mainly in the mitochondria, but there also exists an alternative synthesis route for CDP-diacylglycerol that takes place in the endoplasmic reticulum. This second route may supplement this pathway. All membrane-localized enzymes are coloured dark green in the image. First, dihydroxyacetone phosphate (or glycerone phosphate) from glycolysis is used by the cytosolic enzyme glycerol-3-phosphate dehydrogenase [NAD(+)] to synthesize sn-glycerol 3-phosphate. Second, the mitochondrial outer membrane enzyme glycerol-3-phosphate acyltransferase esterifies an acyl-group to the sn-1 position of sn-glycerol 3-phosphate to form 1-acyl-sn-glycerol 3-phosphate (lysophosphatidic acid or LPA). Third, the enzyme 1-acyl-sn-glycerol-3-phosphate acyltransferase converts LPA into phosphatidic acid (PA or 1,2-diacyl-sn-glycerol 3-phosphate) by esterifying an acyl-group to the sn-2 position of the glycerol backbone. PA is then transferred to the inner mitochondrial membrane to continue cardiolipin synthesis. Fourth, magnesium-dependent phosphatidate cytidylyltransferase catalyzes the conversion of PA into CDP-diacylglycerol. Fifth, CDP-diacylglycerol--glycerol-3-phosphate 3-phosphatidyltransferase synthesizes phosphatidylglycerophosphate (PGP). Sixth, phosphatidylglycerophosphatase and protein-tyrosine phosphatase dephosphorylates PGP to form phosphatidylglycerol (PG). Last, cardiolipin synthase catalyzes the synthesis of cardiolipin by transferring a phosphatidyl group from a second CDP-diacylglycerol to PG. It requires a divalent metal cation cofactor.

## Reactions among these elements
1. Dihydroxyacetone phosphate + NADH => Glycerol 3-phosphate + NAD; catalysed by Glycerol-3-phosphate dehydrogenase [NAD(+)], cytoplasmic (GPD1)
2. Arachidonyl-CoA + Glycerol 3-phosphate => Coenzyme A + LysoPA(20:4(5Z,8Z,11Z,14Z)/0:0); catalysed by Glycerol-3-phosphate acyltransferase (GPAM)
3. LysoPA(20:4(5Z,8Z,11Z,14Z)/0:0) + Linoleoyl-CoA => PA(20:4(5Z,8Z,11Z,14Z)/18:2(9Z,12Z)) + Coenzyme A; catalysed by 1-Acyl-sn-glycerol-3-phosphate acyltransferase epsilon (AGPAT5)
4. Cytidine triphosphate + PA(20:4(5Z,8Z,11Z,14Z)/18:2(9Z,12Z)) => Pyrophosphate + CDP-DG(20:4(5Z,8Z,11Z,14Z)/18:2(9Z,12Z)); catalysed by Phosphatidate cytidylyltransferase 2 (CDS2)
5. CDP-DG(20:4(5Z,8Z,11Z,14Z)/18:2(9Z,12Z)) + Glycerol 3-phosphate => PGP(20:4(5Z,8Z,11Z,14Z)/18:2(9Z,12Z)) + Cytidine monophosphate; catalysed by CDP-diacylglycerol--glycerol-3-phosphate 3-phosphatidyltransferase, mitochondrial (PGS1)

## Proteins
Glycerol-3-phosphate dehydrogenase [NAD(+)], cytoplasmic (GPD1, P21695); 1-Acyl-sn-glycerol-3-phosphate acyltransferase epsilon (AGPAT5, Q9NUQ2); Phosphatidate cytidylyltransferase 2 (CDS2, O95674); CDP-diacylglycerol--glycerol-3-phosphate 3-phosphatidyltransferase, mitochondrial (PGS1, Q32NB8); Phosphatidylglycerophosphatase and protein-tyrosine phosphatase 1 (PTPMT1, Q8WUK0); Cardiolipin synthase (CRLS1, Q9UJA2); Glycerol-3-phosphate acyltransferase

## Genes in the diagram
GPAM

## Metabolites
Arachidonyl-CoA; CDP-DG(20:4(5Z,8Z,11Z,14Z)/18:2(9Z,12Z)); Coenzyme A; Cytidine monophosphate; Cytidine triphosphate; Dihydroxyacetone phosphate; Glycerol 3-phosphate; Hydrogen Ion; Linoleoyl-CoA; LysoPA(20:4(5Z,8Z,11Z,14Z)/0:0); NAD; NADH; PA(20:4(5Z,8Z,11Z,14Z)/18:2(9Z,12Z)); PG(16:0/16:0); PGP(20:4(5Z,8Z,11Z,14Z)/18:2(9Z,12Z)); Phosphate; Pyrophosphate; Water

## References
PMID 16678169, PMID 21173190, PMID 22409430, PMID 18238778, PMID 24549054, PMID 7772607, PMID 14702039, PMID 17974005